AGORA2 Rhodococcus rhodochrous ATCC 17895: Vitamin B6 metabolism
Organism: Rhodococcus rhodochrous ATCC 17895
8 reactions and 10 genes.

- D-Erythrose 4-phosphate + H2O + NAD+ <=> 4-Phospho-D-erythronate + 2 H+ + NADH in the cytosol. Erythrose 4-phosphate dehydrogenase (EC 1.2.1.72), encoded by L299_RS0103045 or L299_RS0133400.
- O2 + Pyridoxine 5-phosphate => Hydrogen peroxide + Pyridoxal 5-phosphate in the cytosol. Pyridoxine 5-Phosphate Oxidase (EC 1.4.3.5), encoded by L299_RS0103950 or L299_RS0128220 or L299_RS0106745.
- NAD+ + Pyridoxine 5-phosphate => H+ + NADH + Pyridoxal 5-phosphate in the cytosol. pyridoxine 5-phosphate oxidase (anaerboic (EC 1.4.3.5), no gene assigned.
- Glyceraldehyde 3-phosphate + L-glutamine + D-ribulose 5-phosphate(2-) => L-glutamate + 3 H2O + H+ + phosphate + Pyridoxal 5-phosphate in the cytosol. Pyridoxine biosynthesis glutamine amidotransferase (EC 2.4.2.-), encoded by L299_RS0110475 or L299_RS0110510.
- L-glutamate + 2-Oxo-3-hydroxy-4-phosphobutanoate <=> 2-Oxoglutarate + O-Phospho-4-hydroxy-L-threonine in the cytosol. O-Phospho-4-hydroxy-L-threonine:2-oxoglutarate aminotransferase (EC 2.6.1.52), encoded by L299_RS0103960.
- H2O + O-Phospho-4-hydroxy-L-threonine => 4-Hydroxy-L-threonine + phosphate in the cytosol. 4-Hydroxy-L-threonine synthase (EC 4.2.3.1), encoded by L299_RS0118150.
- NAD+ + O-Phospho-4-hydroxy-L-threonine <=> 2-Amino-3-oxo-4-phosphonooxybutyrate + H+ + NADH in the cytosol. NAD-dependent threonine 4-phosphate dehydrogenase (EC 1.1.1.262), encoded by L299_RS0130465.
- H2O + O2 + Pyridoxamine 5-phosphate => Hydrogen peroxide + Ammonium + Pyridoxal 5-phosphate in the cytosol. Pyridoxamine 5-Phosphate Oxidase (EC 1.4.3.5), encoded by L299_RS0128220 or L299_RS0103950 or L299_RS0106745.

Genes: L299_RS0118150, L299_RS0103045, L299_RS0133400, L299_RS0103960, L299_RS0103950, L299_RS0128220, L299_RS0106745, L299_RS0130465, L299_RS0110475, L299_RS0110510